Path2Models BMID000000141723: Porphyrin and chlorophyll metabolism
Organism: Neisseria gonorrhoeae (strain NCCP11945)
13 reactions and 20 genes.
The model assigns no subsystems; reactions are grouped by the KEGG pathway of their KEGG reaction, so a group may be only a fragment of its pathway. Arrows are two-way because the pipeline did not curate directions.

1. protoheme ferro-lyase (protoporphyrin-forming) (MNXR55401_i), EC 4.99.1.1
   2 H(+) + heme b ⇌ Fe(2+) + Protoporphyrin  (intracellular)
   Genes: NGK_0441 or MetaCyc_GJ73_452_MONOMER

2. protoporphyrinogen-IX:oxygen oxidoreductase (MNXR56673_i), EC 1.3.3.4
   3 hydrogen peroxide + Protoporphyrin ⇌ protoporphyrinogen(2-) + 3 dioxygen  (intracellular)
   Genes: MetaCyc_GJ73_532_MONOMER

3. Coproporphyrinogen:oxygen oxidoreductase(decarboxylating) (MNXR1272_i), EC 1.3.3.3
   2 H(+) + dioxygen + coproporphyrinogen III(4-) ⇌ 2 CO(2) + 2 H2O + protoporphyrinogen(2-)  (intracellular)
   Genes: NGK_0368 or NGK_1880 or MetaCyc_GJ73_378_MONOMER or MetaCyc_GJ73_1915_MONOMER

4. coproporphyrinogen-III:S-adenosyl-L-methionine oxidoreductase(decarboxylating) (MNXR1273_i), EC 1.3.99.22
   2 CO(2) + 2 5'-deoxyadenosine + protoporphyrinogen(2-) + 2 L-methionine zwitterion ⇌ 2 S-adenosyl-L-methionine + coproporphyrinogen III(4-)  (intracellular)
   Genes: NGK_0368 or NGK_1880 or MetaCyc_GJ73_378_MONOMER or MetaCyc_GJ73_1915_MONOMER

5. S-adenosyl-L-methionine:uroporphyrin-III C-methyltransferase (MNXR32574_i), EC 2.1.1.107
   H(+) + 2 S-adenosyl-L-homocysteine + dihydrosirohydrochlorin ⇌ 2 S-adenosyl-L-methionine + uroporphyrinogen III(8-)  (intracellular)
   Genes: NGK_0517

6. Uroporphyrinogen-III carboxy-lyase (MNXR5288_i), EC 4.1.1.37
   4 H(+) + uroporphyrinogen III(8-) ⇌ 4 CO(2) + coproporphyrinogen III(4-)  (intracellular)
   Genes: NGK_0519 or MetaCyc_GJ73_533_MONOMER

7. Uroporphyrinogen I carboxy-lyase (MNXR5289_i), EC 4.1.1.37
   4 H(+) + uroporphyrinogen I ⇌ 4 CO(2) + coproporphyrinogen I  (intracellular)
   Genes: NGK_0519 or MetaCyc_GJ73_533_MONOMER

8. Hydroxymethylbilane hydro-lyase(cyclizing) (MNXR5287_i), EC 4.2.1.75
   H2O + uroporphyrinogen III(8-) ⇌ preuroporphyrinogen(8-)  (intracellular)
   Genes: NGK_0516

9. porphobilinogen:(4-[2-carboxyethyl]-3-[carboxymethyl]pyrrol-2-yl)methyltransferase (hydrolysing) (MNXR2980_i), EC 2.5.1.61, 4.2.1.24, 4.3.1.8
   H2O + 4 porphobilinogen(1-) ⇌ 4 NH4(+) + preuroporphyrinogen(8-)  (intracellular)
   Genes: NGK_0193

10. 5-aminolevulinate hydro-lyase (adding 5-aminolevulinate and cyclizing; porphobilinogen-forming) (MNXR4380_i), EC 4.2.1.24
   H(+) + 2 H2O + porphobilinogen(1-) ⇌ 2 5-aminolevulinate  (intracellular)
   Genes: NGK_0545 or MetaCyc_GJ73_559_MONOMER

11. (S)-4-Amino-5-oxopentanoate 4,5-aminomutase (MNXR2422_i), EC 5.4.3.8
   5-aminolevulinate ⇌ (S)-4-amino-5-oxopentanoic acid zwitterion  (intracellular)
   Genes: NGK_0050 or MetaCyc_GJ73_51_MONOMER

12. L-glutamate-semialdehyde: NADP+ oxidoreductase(L-glutamyl-tRNA(Glu)-forming) (MNXR48203_i), EC 1.2.1.70
   H(+) + NADPH + L-glutamyl-tRNA(Glu) ⇌ (S)-4-amino-5-oxopentanoic acid zwitterion + NADP(+) + tRNA(Glu)  (intracellular)
   Genes: NGK_1655 or MetaCyc_GJ73_1687_MONOMER

13. L-glutamate:tRNA(Glu) ligase (AMP-forming) (MNXR48752_i), EC 6.1.1.17, 6.1.1.24
   ATP + L-glutamate + tRNA(Glu) ⇌ diphosphate(3-) + AMP + L-glutamyl-tRNA(Glu)  (intracellular)
   Genes: NGK_2326 or MetaCyc_GJ73_2378_MONOMER